biotin biosynthesis I in Pseudomonas japonica
Subsystem of 256466.0 (lanl/friendlyNets), a genome-scale metabolic model of Pseudomonas japonica. It holds 10 reactions and 12 genes.
The model file names no subsystems; reactions are grouped by the subsystem or pathway that their identifiers have in BiGG, VMH, KEGG or MetaCyc, so a group may be only a fragment of its pathway.

1. rxn41452_c0, EC 2.1.1.197
   S-Adenosyl-L-methionine + Malonyl-acyl-carrierprotein- ⇌ S-Adenosyl-homocysteine + Malonyl-acp-methyl-ester  (cytosol)
   Genes: SNS75272.1

2. 3-oxo-glutaryl-[acp] methyl ester synthase
   Malonyl-acp-methyl-ester + Malonyl-acyl-carrierprotein- ⇌ CO2 + ACP + 3-Ketoglutaryl-ACP-methyl-ester  (cytosol)
   Genes: SNS20068.1 or SNS72147.1 or SNS66830.1 or SNS20134.1 or SNS20492.1

3. 3-oxo-glutaryl-[acp] methyl ester reductase, EC 1.1.1.100
   3-Ketoglutaryl-ACP-methyl-ester + NADPH + H+ ⇌ 3-Hydroxyglutaryl-ACP-methyl-ester + NADP  (cytosol)
   Genes: SNS66778.1 or SNS20090.1

4. RXN-11477, EC 4.2.1.59
   3-Hydroxyglutaryl-ACP-methyl-ester → H2O + Enoylglutaryl-ACP-methyl-esters  (cytosol)
   Genes: SNS93141.1

5. RXN-11478, EC 1.3.1.10
   Enoylglutaryl-ACP-methyl-esters + NADPH + H+ ⇌ Glutaryl-ACP-methyl-esters + NADP  (cytosol)
   Genes: SNS70601.1

6. RXN-11479, EC 2.3.1.41
   Malonyl-acyl-carrierprotein- + Glutaryl-ACP-methyl-esters → CO2 + ACP + 3-Ketopimeloyl-ACP-methyl-esters  (cytosol)
   Genes: SNS20068.1 or SNS20134.1 or SNS20492.1 or SNS72147.1

7. 3-oxo-pimeloyl-[acp] methyl ester reductase, EC 1.1.1.100
   3-Ketopimeloyl-ACP-methyl-esters + NADPH + H+ ⇌ NADP + 3-hydroxypimeloyl-ACP-methyl-esters  (cytosol)
   Genes: SNS66778.1 or SNS20090.1 or SNS69580.1

8. RXN-11481, EC 4.2.1.59
   3-hydroxypimeloyl-ACP-methyl-esters → H2O + Enoylpimeloyl-ACP-methyl-esters  (cytosol)
   Genes: SNS93141.1

9. RXN-11482, EC 1.3.1.10
   Enoylpimeloyl-ACP-methyl-esters + NADPH + H+ ⇌ NADP + O-[S-(6-methoxycarbonylhexanoyl)pantetheine-4'-phosphoryl]-L-serine(1-) residue  (cytosol)
   Genes: SNS70601.1

10. biotin synthase, EC 2.8.1.6
   2 S-Adenosyl-L-methionine + L-Cysteine + Dethiobiotin → L-Alanine + 2 L-Methionine + BIOT + 2 5'-Deoxyadenosine  (cytosol)
   Genes: SNS75189.1